Retinol metabolism in Kytococcus sedentarius (strain ATCC 14392 / DSM 20547 / CCM 314 / 541)
Subsystem of Path2Models BMID000000140788, a genome-scale metabolic model of Kytococcus sedentarius (strain ATCC 14392 / DSM 20547 / CCM 314 / 541). It holds 2 reactions and 3 genes.
The model assigns no subsystems; reactions are grouped by the KEGG pathway of their KEGG reaction, so a group may be only a fragment of its pathway. Arrows are two-way because the pipeline did not curate directions.

- H(+) + NADH(2-) + retinal <-> all-trans-retinol + NAD(+) in the intracellular. retinol:NAD+ oxidoreductase (EC 1.1.1.1, 1.1.1.105), encoded by Ksed_07750 or Ksed_22500 or Ksed_25570.
- H(+) + retinal + NADPH <-> all-trans-retinol + NADP(+) in the intracellular. retinol: NADP+ oxidoreductase (EC 1.1.1.-, 1.1.1.105, 1.1.1.300), encoded by Ksed_07750 or Ksed_22500 or Ksed_25570.

Genes: Ksed_07750, Ksed_22500, Ksed_25570